Benzoate degradation in Serratia marcescens WW4
Subsystem of Path2Models BMID000000142269, a genome-scale metabolic model of Serratia marcescens WW4. It holds 15 reactions and 23 genes.
The model assigns no subsystems; reactions are grouped by the KEGG pathway of their KEGG reaction, so a group may be only a fragment of its pathway. Arrows are two-way because the pipeline did not curate directions.

- H2O + crotonoyl-CoA(4-) <=> (S)-3-hydroxybutanoyl-CoA(4-) in the intracellular. (S)-3-Hydroxybutanoyl-CoA hydro-lyase (EC 4.2.1.-, 4.2.1.116, 4.2.1.17, 4.2.1.55), encoded by SMWW4_v1c02630 or SMWW4_v1c17750 or SMWW4_v1c30990 or SMWW4_v1c34850.
- H(+) + acetoacetyl-CoA(4-) + NADPH <=> (S)-3-hydroxybutanoyl-CoA(4-) + NADP(+) in the intracellular. (S)-3-Hydroxybutanoyl-CoA:NADP+ oxidoreductase (EC 1.1.1.157, 1.1.1.35), encoded by SMWW4_v1c05330 or SMWW4_v1c17790 or SMWW4_v1c31010 or SMWW4_v1c02630 or SMWW4_v1c34850.
- H(+) + benzoate + dioxygen + NADPH <=> (1R,6S)-1,6-dihydroxycyclohexa-2,4-diene-1-carboxylate + NADP(+) in the intracellular. R05622 (EC 1.14.12.10), encoded by SMWW4_v1c30570 or SMWW4_v1c30580 or SMWW4_v1c30590.
- NADH(2-) + CO(2) + catechol <=> (1R,6S)-1,6-dihydroxycyclohexa-2,4-diene-1-carboxylate + NAD(+) in the intracellular. (1R,6S)-1,6-dihydroxycyclohexa-2,4-diene-1-carboxylate:NAD+ oxidoreductase (decarboxylating) (EC 1.3.1.25), encoded by SMWW4_v1c30600.
- H(+) + NADH(2-) + benzoate + dioxygen <=> (1R,6S)-1,6-dihydroxycyclohexa-2,4-diene-1-carboxylate + NAD(+) in the intracellular. R05621 (EC 1.14.12.10), encoded by SMWW4_v1c30570 or SMWW4_v1c30580 or SMWW4_v1c30590.
- H(+) + NADH(2-) + benzene + dioxygen <=> cis-1,2-dihydrobenzene-1,2-diol + NAD(+) in the intracellular. benzene,NADH:oxygene 1,2-oxidoreductase (EC 1.14.12.3), encoded by SMWW4_v1c40780.
- H(+) + NADH(2-) + acetyl-CoA(4-) <=> CoA + acetaldehyde + NAD(+) in the intracellular. acetaldehyde:NAD+ oxidoreductase (CoA-acetylating) (EC 1.2.1.10), encoded by SMWW4_v1c27170.
- CoA + acetoacetyl-CoA(4-) <=> 2 acetyl-CoA(4-) in the intracellular. Acetyl-CoA:acetyl-CoA C-acetyltransferase (EC 2.3.1.16, 2.3.1.9), encoded by SMWW4_v1c05320.
- H(+) + 2-(carboxylatomethyl)-5-oxo-2,5-dihydro-2-furoate(2-) <=> CO(2) + 5-oxo-4,5-dihydro-2-furylacetate in the intracellular. 4-Carboxymuconolactone carboxy-lyase (EC 4.1.1.44), encoded by SMWW4_v1c14380.
- H2O + 5-oxo-4,5-dihydro-2-furylacetate <=> H(+) + 3-oxoadipate in the intracellular. 4-carboxymethylbut-3-en-4-olide enol-lactonohydrolase (EC 3.1.1.24), encoded by SMWW4_v1c30530.
- 3-oxoadipate + succinyl-CoA(5-) <=> 3-oxoadipyl-CoA(5-) + succinate(2-) in the intracellular. Succinyl-CoA:3-oxoadipate CoA-transferase (EC 2.8.3.6), encoded by SMWW4_v1c30500 or SMWW4_v1c30510.
- 5-oxo-2,5-dihydro-2-furylacetate <=> 5-oxo-4,5-dihydro-2-furylacetate in the intracellular. 5-oxo-2,5-dihydrofuran-2-acetate delta3-delat2-isomerase (EC 5.3.3.4), encoded by SMWW4_v1c30550.
- H(+) + cis,cis-muconate <=> 5-oxo-2,5-dihydro-2-furylacetate in the intracellular. 2,5-Dihydro-5-oxofuran-2-acetate lyase (decyclizing) (EC 5.5.1.1), encoded by SMWW4_v1c30540.
- 2 H(+) + cis,cis-muconate <=> catechol + dioxygen in the intracellular. Catechol:oxygen 1,2-oxidoreductase(decyclizing) (EC 1.13.11.1), encoded by SMWW4_v1c30560.
- (3E)-2-oxohex-3-enedioate <=> (3E)-2-oxohex-3-enedioate in the intracellular. R03966 (EC 5.3.2.-, 5.3.2.6), encoded by SMWW4_v1c15210 or SMWW4_v1c20670.

Genes: SMWW4_v1c02630, SMWW4_v1c17750, SMWW4_v1c30990, SMWW4_v1c34850, SMWW4_v1c05320, SMWW4_v1c40780, SMWW4_v1c14380, SMWW4_v1c05330, SMWW4_v1c17790, SMWW4_v1c31010, SMWW4_v1c30600, SMWW4_v1c30530, SMWW4_v1c30550, SMWW4_v1c30540, SMWW4_v1c30560, SMWW4_v1c30570, SMWW4_v1c30580, SMWW4_v1c30590, SMWW4_v1c30500, SMWW4_v1c30510, SMWW4_v1c15210, SMWW4_v1c20670, SMWW4_v1c27170